218496.4 (emmamglass/ProbioticsAndWomensHealth): Phenylalanine metabolism
Organism: Tropheryma whipplei TW08/27
7 reactions and 9 genes.
The model file names no subsystems; reactions are grouped by the subsystem or pathway that their identifiers have in BiGG, VMH, KEGG or MetaCyc, so a group may be only a fragment of its pathway.
Identifiers like eol:Emtol_3530 are KEGG genes, often of other species, which seem to stand in for this genome's matching genes.

1. Caffeoyl-CoA O-methyltransferase (rxn33688_c), EC 2.1.1.104
   Caffeoyl-CoA + S-Adenosyl-L-methionine <=> Feruloyl-CoA + S-Adenosyl-homocysteine + H+  (cytosol)
   Genes: eol:Emtol_3530

2. Phenylalanine Transaminase (rxn38254_c), EC 2.6.1.1, 2.6.1.5, 2.6.1.57
   Phenylpyruvate + L-Glutamate <=> L-Phenylalanine + 2-Oxoglutarate  (cytosol)
   Genes: hea:HL652_14430

3. 2-phenylacetamide amidohydrolase (rxn32389_c), EC 3.5.1.4
   2-Phenylacetamide + H2O + H+ <=> NH3 + PACT  (cytosol)
   Genes: vei:Veis_0353 or lagg:B0E33_10030

4. Phenylacetate-Coa Ligase (rxn30045_c), EC 6.2.1.30
   PACT + ATP + CoA => Phenylacetyl-CoA + PPi + AMP + 2 H+  (cytosol)
   Genes: dalk:DSCA_28400 or dwd:DSCW_47150

5. Phenylacetyl-Coa:Oxygen Oxidoreductase (1,2-Epoxidizing) (rxn16679_c), EC 1.14.13.149
   NADPH + O2 + H+ + Phenylacetyl-CoA => 2-(1,2-Epoxy-1,2-dihydrophenyl)acetyl-CoA + H2O + NADP  (cytosol)
   Genes: anx:ACH33_08155

6. trans-Cinnamate,NADH:oxygen oxidoreductase (2,3-hydroxylating) (rxn04598_c), EC 1.14.12.19
   (E)-Cinnamate + NADH + O2 + H+ => cis-3-(3-Carboxyethenyl)-3,5-cyclohexadiene-1,2-diol + NAD  (cytosol)
   Genes: twh:TWT_335 or bsb:Bresu_1559

7. 3-phenylpropanoate,NADH:oxygen oxidoreductase (2,3-hydroxylating) (rxn04597_c), EC 1.14.12.19
   Phenylpropanoate + NADH + O2 + H+ => cis-3-(3-carboxyethyl)-3,5-cyclohexadiene-1,2-diol + NAD  (cytosol)
   Genes: twh:TWT_335 or bsb:Bresu_1559

Genes: eol:Emtol_3530, dalk:DSCA_28400, dwd:DSCW_47150, hea:HL652_14430, vei:Veis_0353, lagg:B0E33_10030, twh:TWT_335, bsb:Bresu_1559, anx:ACH33_08155